CFT073 (PaulineGHG/aucomana): all-trans-farnesol biosynthesis
Organism: an organism or community that the file does not name
3 reactions and 2 genes.

1. Isopentenyl-diphosphate delta-isomerase
   isopentenyl diphosphate ⇌ prenyl diphosphate  (cytosol)
   Genes: c3467

2. Dimethylallyl-diphosphate:isopentenyl-diphosphate
   prenyl diphosphate + isopentenyl diphosphate → geranyl diphosphate + diphosphate  (cytosol)
   Genes: c0532

3. Geranyltranstransferase
   geranyl diphosphate + isopentenyl diphosphate → (2E,6E)-farnesyl diphosphate + diphosphate  (cytosol)
   Genes: c0532